One subsystem of iMM904 (lolmomarchal/BMI_206_project), a genome-scale metabolic model of Saccharomyces cerevisiae S288C: 4 reactions and 6 genes.

reaction | equation | compartment | EC | gene rule | PMID
anthranilate synthase | chorismate(2-) + L-glutamine => anthranilate + L-glutamate(1-) + hydron + pyruvate | cytosol | 4.1.3.27 | TRP2 and TRP3 | -
glutamine synthetase | ATP(4-) + L-glutamate(1-) + ammonium => ADP(3-) + L-glutamine + hydron + hydrogenphosphate | cytosol | 6.3.1.2 | GLN1 | -
glutamine-fructose-6-phosphate transaminase | beta-D-fructofuranose 6-phosphate(2-) + L-glutamine => alpha-D-glucosamine 6-phosphate(1-) + L-glutamate(1-) | cytosol | 2.6.1.16 | YMR085W or GFA1 or YMR084W | -
glutaminase | L-glutamine + water => L-glutamate(1-) + ammonium | cytosol | 3.5.1.2 | - | -

Subsystem: Glutamine Metabolism